A KEGG organism pathway
Organism: Streptomyces sp. RPA4-2 (Prokaryotes > Bacteria > Actinomycetota > Streptomyces)
Genes are placed on KEGG's reference pathway by orthology. The organism may not use every step.

Genes:
- HEP85_28385: D-alanine--D-alanine ligase family protein [K01921; EC 6.3.2.4]
- alr (HEP85_24160): (GenBank) alanine racemase [K01775; EC 5.1.1.1]
- murF (HEP85_11705): (GenBank) UDP-N-acetylmuramoyl-tripeptide--D-alanyl-D-alanine ligase [K01929; EC 6.3.2.10]
- mraY (HEP85_11700): (GenBank) phospho-N-acetylmuramoyl-pentapeptide-transferase [K01000; EC 2.7.8.13]
- murG (HEP85_11685): (GenBank) undecaprenyldiphospho-muramoylpentapeptide beta-N-acetylglucosaminyltransferase [K02563; EC 2.4.1.227]
- HEP85_12495: endonuclease/exonuclease/phosphatase family protein [K18353]

This pathway is Vancomycin resistance - Streptomyces sp. RPA4-2.
KEGG pathway srpz01502
Class: Human Diseases > Drug resistance: antimicrobial

Vancomycin (VCM) is a glycopeptide antibiotic agent that inhibits the synthesis of peptidolgycan in the production of bacterial cell walls. It is active in most Gram-positive bacteria and acts by binding to the D-Ala-D-Ala C-terminus of pentapeptide, thus blocking the addition of subunits to the peptidoglycan backbone. The resistance to VCM was first described among enterococci in the late 1980s in Europe. Subsequently, vancomycin-resistant enteococci (VRE) have been observed in many countries. The genes encoding resistance are carried on plasmids that can tranfer themselves from cell to cell and on tranponsons that can jump from plamids to the chromosome. Up to now, at least six resistance operon types are characterized, namely VanA, VanB, VanC, VanD, VanE and VanG. The VanA and VanB operons are detected on plasmids or in the chromosome, whereas the rest are found in the chromosome. In addition, Streptomyces, which is non-pathogenic, non-glycopeptide-producing actinomycete, also shows high-level resistance to VCM. In Streptomyces, novel genes (vanK and vanJ) are characterized with no counterparts found in the resistance clusters of pathogenic bacteria. The expression of vancomycin resistance pathway is induced by the VanS-VanR two component system, and D-Ala-D-Lac or D-Ala-D-Ser dipsipeptides are formed in place of D-Ala-D-Ala dipeptide. Thus, VCM cannot bind to pentadepsipeptide[D-Lac] or pentadepsipeptide[D-Ser]. The D-Ala-D-Lac variation shows high levels of resistance to VCM, especially in VanA type, wheras the D-Ala-D-Ser variation shows low levels of resistance. The modified pepidoglycan can interact with cross-linking enzymes (PBPs), thus cell wall is successfully formed.
